One subsystem of MAGs_co_1366 (ParkinsonLab/ChickenGIT_modeling), a genome-scale metabolic model of an organism or community that the file does not name: 6 reactions and 1 gene.

1. Dodecanoyl-[acyl-carrier-protein] hydrolase, EC 3.1.2.21
   H2O + Dodecanoyl-ACP -> H+ + ACP + ddca  (cytosol)
   Genes: MAGs_co_1366_fna10_19012_21099

2. fatty-acyl-ACP hydrolase, EC 3.1.2.14
   H2O + Decanoyl-ACP -> H+ + ACP + Decanoate  (cytosol)

3. fatty-acyl-ACP hydrolase, EC 3.1.2.14
   H2O + Myristoyl-ACP -> H+ + ACP + Myristic acid  (cytosol)

4. fatty-acyl-ACP hydrolase, EC 3.1.2.14
   H2O + Octanoyl-ACP -> H+ + ACP + octanoate  (cytosol)

5. fatty-acyl-ACP hydrolase, EC 3.1.2.14
   H2O + Octadecanoyl-ACP -> H+ + ACP + ocdca  (cytosol)

6. RXN-9548, EC 3.1.2.14
   H2O + Stearoyl-[acyl-carrier protein] -> H+ + ACP + ocdca  (cytosol)

Subsystem: mycobacterial sulfolipid biosynthesis